Path2Models BMID000000140321: Phenylalanine, tyrosine and tryptophan biosynthesis
Organism: Marinithermus hydrothermalis (strain DSM 14884 / JCM 11576 / T1)
30 reactions and 40 genes.
The model assigns no subsystems; reactions are grouped by the KEGG pathway of their KEGG reaction, so a group may be only a fragment of its pathway. Arrows are two-way because the pipeline did not curate directions.

1. L-serine hydro-lyase [adding 1-C-(indol-3-yl)glycerol 3-phosphate; L-tryptophan and glyceraldehyde-3-phosphate-forming], EC 4.2.1.20
   H2O + D-glyceraldehyde 3-phosphate + L-tryptophan zwitterion <-> L-serine + (1S,2R)-1-C-(indol-3-yl)glycerol 3-phosphate(2-)  (intracellular)
   Genes: Marky_1202 or Marky_1203 or MetaCyc_GHEE_1235_MONOMER or MetaCyc_GHEE_1236_MONOMER

2. (1S,2R)-1-C-(indol-3-yl)glycerol 3-phosphate D-glyceraldehyde-3-phosphate-lyase, EC 4.1.2.8, 4.2.1.20
   indole + D-glyceraldehyde 3-phosphate <-> (1S,2R)-1-C-(indol-3-yl)glycerol 3-phosphate(2-)  (intracellular)
   Genes: Marky_1203 or MetaCyc_GHEE_1235_MONOMER or MetaCyc_GHEE_1236_MONOMER

3. 1-(2-Carboxyphenylamino)-1-deoxy-D-ribulose-5-phosphate carboxy-lyase(cyclizing), EC 4.1.1.48
   H(+) + 1-(2-carboxylatophenylamino)-1-deoxy-D-ribulose 5-phosphate(3-) <-> CO(2) + H2O + (1S,2R)-1-C-(indol-3-yl)glycerol 3-phosphate(2-)  (intracellular)
   Genes: Marky_1308 or MetaCyc_GHEE_1344_MONOMER

4. prephenate hydro-lyase (decarboxylating; phenylpyruvate-forming), EC 1.3.1.12, 4.2.1.51, 4.2.1.91
   H(+) + prephenate <-> CO(2) + H2O + keto-phenylpyruvate  (intracellular)
   Genes: Marky_1353 or MetaCyc_GHEE_1391_MONOMER

5. L-arogenate hydro-lyase (decarboxylating; L-phenylalanine-forming), EC 4.2.1.51, 4.2.1.91
   H(+) + L-arogenate(1-) <-> CO(2) + H2O + L-phenylalanine  (intracellular)
   Genes: Marky_1353

6. Prephenate:NAD+ oxidoreductase(decarboxylating), EC 1.3.1.12, 1.3.1.43, 1.3.1.52
   prephenate + NAD(+) <-> NADH(2-) + CO(2) + 3-(4-hydroxyphenyl)pyruvate  (intracellular)
   Genes: Marky_1145 or MetaCyc_GHEE_1175_MONOMER

7. L-tyrosine:2-oxoglutarate aminotransferase, EC 2.6.1.1, 2.6.1.5, 2.6.1.57, 2.6.1.9
   2-oxoglutarate + L-tyrosine zwitterion <-> 3-(4-hydroxyphenyl)pyruvate + L-glutamate  (intracellular)
   Genes: Marky_0033 or Marky_0647

8. Prephenate:NADP+ oxidoreductase(decarboxylating), EC 1.3.1.13, 1.3.1.43
   CO(2) + 3-(4-hydroxyphenyl)pyruvate + NADPH <-> NADP(+) + prephenate  (intracellular)
   Genes: Marky_1145

9. Shikimate:NADP+ 3-oxidoreductase, EC 1.1.1.25, 1.1.1.282
   H(+) + NADPH + 3-Dehydroshikimate <-> NADP(+) + shikimate  (intracellular)
   Genes: Marky_1133 or MetaCyc_GHEE_1163_MONOMER

10. ATP:shikimate 3-phosphotransferase, EC 2.7.1.71
   H(+) + 3-phosphoshikimate + ADP <-> ATP + shikimate  (intracellular)
   Genes: Marky_1544 or MetaCyc_GHEE_1589_MONOMER

11. Shikimate:pyrroloquinoline-quinone 3-oxidoreductase, EC 1.1.5.8, 1.1.99.25
   3-Dehydroshikimate + pyrroloquinoline quinol(3-) <-> pyrroloquinoline quinone + shikimate  (intracellular)
   Genes: Marky_1133

12. shikimate:NAD+ 3-oxidoreductase, EC 1.1.1.-, 1.1.1.25, 1.1.1.282
   H(+) + NADH(2-) + 3-Dehydroshikimate <-> shikimate + NAD(+)  (intracellular)
   Genes: Marky_1133

13. L-phenylalanine:NAD+ oxidoreductase (deaminating), EC 1.4.1.20, 1.4.1.9
   H2O + NAD(+) + L-phenylalanine <-> H(+) + NADH(2-) + NH4(+) + keto-phenylpyruvate  (intracellular)
   Genes: Marky_0033 or Marky_0647

14. chorismate pyruvate-lyase (amino-accepting; anthranilate-forming), EC 4.1.3.27
   H(+) + anthranilate + H2O + pyruvate <-> NH4(+) + chorismate(2-)  (intracellular)
   Genes: Marky_0253 or Marky_0254

15. 5-O-(1-Carboxyvinyl)-3-phosphoshikimate phosphate-lyase (chorismate-forming), EC 4.2.3.5
   chorismate(2-) + phosphate <-> 5-O-(1-carboxylatovinyl)-3-phosphonatoshikimate  (intracellular)
   Genes: Marky_1543 or MetaCyc_GHEE_1588_MONOMER

16. Phosphoenolpyruvate:3-phosphoshikimate 5-O-(1-carboxyvinyl)-transferase, EC 2.5.1.19
   3-phosphoshikimate + phosphoenolpyruvate <-> 5-O-(1-carboxylatovinyl)-3-phosphonatoshikimate + phosphate  (intracellular)
   Genes: Marky_0675 or MetaCyc_GHEE_702_MONOMER

17. Chorismate pyruvate-lyase (amino-accepting), EC 4.1.3.27
   H(+) + anthranilate + pyruvate + L-glutamate <-> chorismate(2-) + L-glutamine zwitterion  (intracellular)
   Genes: Marky_0253 or Marky_0254 or MetaCyc_GHEE_263_MONOMER or MetaCyc_GHEE_264_MONOMER or MetaCyc_GHEE_1014_MONOMER

18. Chorismate pyruvatemutase, EC 5.4.99.5
   chorismate(2-) <-> prephenate  (intracellular)
   Genes: Marky_0119 or Marky_1170 or MetaCyc_GHEE_1201_MONOMER

19. L-Phenylalanine:oxygen oxidoreductase (deaminating), EC 1.4.3.2
   H2O + dioxygen + L-phenylalanine <-> NH4(+) + keto-phenylpyruvate + hydrogen peroxide  (intracellular)
   Genes: Marky_0033 or Marky_0647

20. L-Tyrosine:oxygen oxidoreductase (deaminating), EC 1.4.3.2
   H(+) + H2O + dioxygen + L-tyrosine zwitterion <-> H(+) + NH4(+) + 3-(4-hydroxyphenyl)pyruvate + hydrogen peroxide  (intracellular)
   Genes: Marky_0033 or Marky_0647

21. L-tyrosine:pyruvate aminotransferase, EC 2.6.1.58
   pyruvate + L-tyrosine zwitterion <-> 3-(4-hydroxyphenyl)pyruvate + L-alanine zwitterion  (intracellular)
   Genes: Marky_0033 or Marky_0647

22. L-phenylalanine:pyruvate aminotransferase, EC 2.6.1.58
   pyruvate + L-phenylalanine <-> keto-phenylpyruvate + L-alanine zwitterion  (intracellular)
   Genes: Marky_0033 or Marky_0647

23. L-Phenylalanine:2-oxoglutarate aminotransferase, EC 2.6.1.1, 2.6.1.24, 2.6.1.42, 2.6.1.5, 2.6.1.57, 2.6.1.58, 2.6.1.60, 2.6.1.7, 2.6.1.9
   2-oxoglutarate + L-phenylalanine <-> keto-phenylpyruvate + L-glutamate  (intracellular)
   Genes: Marky_0647 or Marky_0033 or MetaCyc_GHEE_34_MONOMER

24. L-serine hydro-lyase (adding indole; L-tryptophan-forming), EC 4.2.1.122, 4.2.1.20
   H2O + L-tryptophan zwitterion <-> indole + L-serine  (intracellular)
   Genes: Marky_1202 or Marky_1203 or MetaCyc_GHEE_1235_MONOMER or MetaCyc_GHEE_1236_MONOMER

25. Phosphoenolpyruvate:D-erythrose-4-phosphate C-(1-carboxyvinyl)transferase (phosphate hydrolysing, 2-carboxy-2-oxoethyl-forming), EC 2.5.1.54, 4.1.2.15
   H2O + D-erythrose 4-phosphate(2-) + phosphoenolpyruvate <-> 7-phospho-2-dehydro-3-deoxy-D-arabino-heptonate + phosphate  (intracellular)
   Genes: Marky_0119 or Marky_1146 or MetaCyc_GHEE_125_MONOMER or MetaCyc_GHEE_1176_MONOMER

26. 2-Dehydro-3-deoxy-D-arabino-heptonate 7-phosphate phosphate-lyase (cyclyzing), EC 4.2.3.4, 4.6.1.3
   (-)-3-dehydroquinate + phosphate <-> 7-phospho-2-dehydro-3-deoxy-D-arabino-heptonate  (intracellular)
   Genes: Marky_1545 or MetaCyc_GHEE_1590_MONOMER

27. N-(5-Phospho-D-ribosyl)anthranilate:pyrophosphate phosphoribosyl-transferase, EC 2.4.2.18
   anthranilate + 5-phosphoribosyl diphosphate <-> diphosphate(3-) + N-(5-phosphonato-beta-D-ribosyl)anthranilate  (intracellular)
   Genes: Marky_0250 or MetaCyc_GHEE_260_MONOMER

28. N-(5-Phospho-beta-D-ribosyl)anthranilate ketol-isomerase, EC 5.3.1.24
   N-(5-phosphonato-beta-D-ribosyl)anthranilate <-> 1-(2-carboxylatophenylamino)-1-deoxy-D-ribulose 5-phosphate(3-)  (intracellular)
   Genes: Marky_0127 or MetaCyc_GHEE_133_MONOMER

29. 3-Dehydroquinate hydro-lyase, EC 4.2.1.10
   H2O + 3-Dehydroshikimate <-> (-)-3-dehydroquinate  (intracellular)
   Genes: Marky_1546 or MetaCyc_GHEE_1591_MONOMER

30. 3-dehydroshikimate hydro-lyase, EC 4.2.1.118
   3-Dehydroshikimate <-> H2O + 3,4-dihydroxybenzoate  (intracellular)